Nucleotides in an organism or community that the file does not name
Subsystem of iCBI665 (maranasgroup/iCTH669), a genome-scale metabolic model of an organism or community that the file does not name. It holds 3 reactions and 4 genes.
The model file names no subsystems; reactions are grouped by the subsystem or pathway that their identifiers have in BiGG, VMH, KEGG or MetaCyc, so a group may be only a fragment of its pathway.

reaction | equation | compartment | EC | gene rule | PMID
Sulfate adenylyltransferase | ATP + Sulfate => APS + PPi | cytosol_0 | 2.7.7.4 | CLO1313_RS00635_CDS_1 [CLO1313_RS00635] or CLO1313_RS00630_CDS_1 [CLO1313_RS00630] | -
Cytidylate kinase (dCMP),nuclear | ATP + dCMP + H plus => ADP + dCDP | cytosol_0 | 2.7.4.14 | CLO1313_RS07635_CDS_1 [CLO1313_RS07635] | -
Nucleoside-diphosphate kinase (ATP:dIDP) | ATP + dIDP => ADP + dITP | cytosol_0 | 2.7.4.6 | CLO1313_RS07615_CDS_1 [CLO1313_RS07615] | -